One subsystem of 726.440 (emmamglass/PATHGENN), a genome-scale metabolic model of Haemophilus haemolyticus: 9 reactions and 14 genes.
The model file names no subsystems; reactions are grouped by the subsystem or pathway that their identifiers have in BiGG, VMH, KEGG or MetaCyc, so a group may be only a fragment of its pathway.
The model names genes by KEGG entries, such as hhz:NCTC10839_00870. These are probably homologs, not this organism's own genes.

1. CTP:phosphatidate cytidyltransferase, EC 2.7.7.41
   1,2-diacyl-sn-glycerol 3-phosphate + CTP ⇌ PPi + CDP-diacylglycerol  (cytosol)
   Genes: hhz:NCTC10839_00870

2. CDPdiacylglycerol:sn-glycerol-3-phosphate 3-phosphatidyltransferase, EC 2.7.8.5
   Glycerol-3-phosphate + CDP-diacylglycerol ⇌ CMP + Phosphatidylglycerophosphate + H+  (cytosol)
   Genes: hhz:NCTC10839_01804

3. Phosphatidylglycerophosphate phosphohydrolase, EC 3.1.3.27
   H2O + Phosphatidylglycerophosphate ⇌ Phosphate + Phosphatidylglycerol  (cytosol)
   Genes: hay:C3V42_08165 or hie:R2846_0428

4. cardiolipin synthase, EC 2.7.8.-
   2 Phosphatidylglycerol ⇌ Cardiolipin + Glycerol  (cytosol)
   Genes: xph:XppCFBP6546_13635

5. Phsophatidyl-L-serine carboxy-lyase, EC 4.1.1.65
   ps_BS + H+ ⇌ Phosphatidylethanolamine + CO2  (cytosol)
   Genes: lwl:FHG68_12300 or lst:LSS_02669 or hhz:NCTC10839_01842

6. S-adenosylmethionine:diacylglycerylhomoserine N-methyltransferase (diacylglyceryl-N,N,N-trimethylhomoserine-forming)
   DGHS + 3 S-Adenosyl-L-methionine ⇌ DGTS + 3 S-Adenosyl-homocysteine + 3 H+  (cytosol)
   Genes: six:BSY16_4387

7. Glycerophosphodiester phosphodiesterase (Glycerophosphoethanolamine), EC 3.1.4.2, 3.1.4.46
   Glycerophosphoethanolamine + H2O → Aminoethanol + H+ + Glycerol-3-phosphate  (cytosol)
   Genes: pdag:4362423_01787 or hay:C3V42_04550

8. RXN-6841, EC 1.1.5.3, 1.1.99.5
   FAD + Glycerol-3-phosphate ⇌ FADH2 + Glycerone-phosphate  (cytosol)
   Genes: hhz:NCTC10839_00512 or hay:C3V42_04575 or hhz:NCTC10839_00511

9. Sn-Glycero-3-Phosphocholine Glycerophosphohydrolase, EC 3.1.4.2, 3.1.4.46
   Glycerophosphocholine + H2O → Choline + H+ + Glycerol-3-phosphate  (cytosol)
   Genes: pdag:4362423_01787 or hay:C3V42_04550

Subsystem: Glycerophospholipid metabolism